One subsystem of AGORA2 Streptococcus pneumoniae GA47751, a genome-scale metabolic model of Streptococcus pneumoniae GA47751, version 2.01: 3 reactions and 2 genes.

1. 6, 7-Dihydropteridine Reductase, EC 1.5.1.34
   6,7-dihydrobiopterin + H+ + NADH → NAD+ + 5,6,7,8-tetrahydrobiopterin  (cytosol)
   Genes: SPAR104_RS05805

2. GTP Cyclohydrolase I, EC 3.5.4.16
   GTP + H2O → 7,8-dihydroneopterin 3-triphosphate(4-) + Formate + H+  (cytosol)
   Genes: 760845.3.216_1.peg

3. NADPH:6, 7-Dihydropteridine Oxidoreductase Ec:1.5.1.34
   6,7-dihydrobiopterin + H+ + NADPH → NADP+ + 5,6,7,8-tetrahydrobiopterin  (cytosol)
   Genes: SPAR104_RS05805

Subsystem: Tetrahydrobiopterin metabolism